Cardiolipin Biosynthesis CL(14:1(9Z)/14:1(11Z)/16:1(9Z)/24:0) (SMP0009597, PW010455)

Organism: Saccharomyces cerevisiae
Category: Metabolite Pathway / Metabolic

Description:
The biosynthesis of cardiolipin (CL) begins in the endoplasmic reticulum. Glycerone phosphate interacts with an NADPH resulting in the release of NADP and glycerol 3-phosphate. Glycerol 3-phosphate reacts with glycerol-3-phosphate O-acyltransferase resulting in the release of 1-acyl-sn-glycerol 3-phosphate (lysophosphatidic acid or LysoPA). The resulting compound reacts with an acyl-CoA via lysophosphatidate acyltransferase, resulting in the release of a phosphatidic acid (PA or 1,2-diacyl-sn-glycerol 3-phosphate). Phosphatidic acid is transported to the mitochondrial outer membrane. Once in, it gets transported into the mitochondrial inner membrane. The phosphatidic acid reacts with cytidine triphosphate through a phosphatidate cytidyltransferase resulting in the release of a CDP-diacylglycerol (CDP-DG). The resulting compound reacts with a glycerol 3-phosphate through a CDP-diacylglycerol-glycerol-3-phosphate 3-phosphatidyltransferase resulting in the release of cytidine monophosphate and phosphatidylglycerophosphate (PGP). PGP reacts with phosphatidylglycerophosphatase GEP4 resulting in the release of phosphatidylglycerol (PG). PG reacts with a CDP-DG through a cardiolipin synthase resulting in the release of CL and cytidine monophosphate. Cardiolipin remodelling begins with the removal of an acyl chain to form 1-monolysocardiolipin (1-MLCL) via the lipase Cld1p. This is followed by the enzyme Taz1p transferring an acyl chain from a phospholipid (e.g. phosphatidylcholine) to reform cardiolipin.

Proteins:
Glycerol-3-phosphate O-acyltransferase 2 (GPT2, P36148); Glycerol-3-phosphate O-acyltransferase 1 (SCT1, P32784); acyl-CoA:lyso-phospholipid acyltransferase (ALE1, Q08548); Probable 1-acyl-sn-glycerol-3-phosphate acyltransferase (SLC1, P33333); Lipase 4 (TGL4, P36165); Lysophosphatidic acid:oleoyl-CoA acyltransferase 1 (LOA1, Q06508); Lipase 5 (TGL5, Q12043); CDP-diacylglycerol--glycerol-3-phosphate 3-phosphatidyltransferase (PGS1, P25578); Phosphatidate cytidylyltransferase, mitochondrial (TAM41, P53230); Phosphatidylglycerophosphatase GEP4, mitochondrial (GEP4, P38812); Protein UPS1, mitochondrial (UPS1, Q05776); Mitochondrial distribution and morphology protein 34 (MDM34, P53083); Phosphatidate cytidylyltransferase (CDS1, P38221); Mitochondrial distribution and morphology protein 35 (MDM35, O60200); Maintenance of mitochondrial morphology protein 1 (MMM1, P41800); Mitochondrial distribution and morphology protein 10 (MDM10, P18409); Mitochondrial distribution and morphology protein 12 (MDM12, Q92328); Cardiolipin synthase (CMP-forming) (CRD1, Q07560); lipase Cldp1 (CENPK1137D_3078, N1P9W4); transacylase Taz1p (CENPK1137D_1833, N1NWI7)

Metabolites:
(2E)-Hexadecenoyl-CoA; 1-MLCL(0:0/16:0/16:0/16:0); 1-palmitoylglycerol 3-phosphate; 2-MLCL(16:0/16:0/16:0/0:0); CDP-DG(14:1(9Z)/14:1(11Z)); CDP-DG(16:1(9Z)/24:0); CL(14:1(9Z)/14:1(11Z)/16:1(9Z)/24:0); Coenzyme A; Cytidine monophosphate; Cytidine triphosphate; Glycerol 3-phosphate; Glycerone phosphate; Hydrogen Ion; NADP; NADPH; PA(14:1(9Z)/14:1(11Z)); PG(16:0/16:0); PGP(16:0/16:0); Palmityl-CoA; Phosphate; Pyrophosphate; Water

Reactions and transport:
1. Hydrogen Ion + Glycerone phosphate + NADPH => NADP + Glycerol 3-phosphate
2. (2E)-Hexadecenoyl-CoA + Glycerol 3-phosphate => Coenzyme A + 1-palmitoylglycerol 3-phosphate; enzyme: Glycerol-3-phosphate O-acyltransferase (GPT2, SCT1)
3. Palmityl-CoA + 1-palmitoylglycerol 3-phosphate => Coenzyme A + PA(14:1(9Z)/14:1(11Z)); enzyme: oleoyl-CoA: lysophosphatidate acyltransferase (LOA1, ALE1, TGL4, SLC1, TGL5)
4. Transport: PA(14:1(9Z)/14:1(11Z)) [Endoplasmic Reticulum] => PA(14:1(9Z)/14:1(11Z)) [Mitochondrial Outer Membrane]; transporter: ERMES COMPLEX (MMM1, MDM12, MDM10, MDM34)
5. Transport: PA(14:1(9Z)/14:1(11Z)) [Mitochondrial Outer Membrane] => PA(14:1(9Z)/14:1(11Z)) [Inner Membrane]; transporter: Ups1/Mdm35p heterodimer (UPS1, MDM35)
6. Cytidine triphosphate + Hydrogen Ion + PA(14:1(9Z)/14:1(11Z)) => CDP-DG(14:1(9Z)/14:1(11Z)) + Pyrophosphate; enzyme: Phosphatidate cytidylyltransferase (CDS1, TAM41); EC 2.7.7.41
7. CDP-DG(14:1(9Z)/14:1(11Z)) + Glycerol 3-phosphate => Cytidine monophosphate + PGP(16:0/16:0) + Hydrogen Ion; enzyme: CDP-diacylglycerol--glycerol-3-phosphate 3-phosphatidyltransferase (PGS1); EC 2.7.8.5
8. Water + PGP(16:0/16:0) => PG(16:0/16:0) + Phosphate; enzyme: Phosphatidylglycerophosphatase GEP4, mitochondrial (GEP4); EC 3.1.3.27
9. PG(16:0/16:0) + CDP-DG(16:1(9Z)/24:0) => Cytidine monophosphate + Hydrogen Ion + CL(14:1(9Z)/14:1(11Z)/16:1(9Z)/24:0); enzyme: Cardiolipin synthase (CMP-forming) (CRD1); EC 2.7.8.41
10. CL(14:1(9Z)/14:1(11Z)/16:1(9Z)/24:0) => CL(14:1(9Z)/14:1(11Z)/16:1(9Z)/24:0) (the change is not specified)
11. CL(14:1(9Z)/14:1(11Z)/16:1(9Z)/24:0) => 1-MLCL(0:0/16:0/16:0/16:0); enzyme: lipase Cldp1 (CENPK1137D_3078)
12. 1-MLCL(0:0/16:0/16:0/16:0) => 2-MLCL(16:0/16:0/16:0/0:0)
13. 2-MLCL(16:0/16:0/16:0/0:0) => 2-MLCL(16:0/16:0/16:0/0:0) (the change is not specified)
14. 2-MLCL(16:0/16:0/16:0/0:0) => CL(14:1(9Z)/14:1(11Z)/16:1(9Z)/24:0); enzyme: transacylase Taz1p (CENPK1137D_1833)

References:
PMID 8196651, PMID 7961476, PMID 15210723, PMID 7476212, PMID 8789261, PMID 9169874, PMID 11544256, PMID 8196765, PMID 24374639, PMID 7608137, PMID 1332308, PMID 8972579, PMID 8203164